Model Exported from COBRA Toolbox (emilpaulitz/PCM): MetaCyc:nitrogen remobilization from senescing leaves
Organism: an organism or community that the file does not name
6 reactions and 4 genes.

- alpha-Ketoglutarate, 2-Oxoglutarate + Glutamine + 2 H+, proton + 2 Reduced ferredoxin + 0.30047 prot_G00454 -> 2 Glutamate + 2 Oxidized ferredoxin in the chloroplast. L-glutamate:ferredoxin oxidoreductase (transaminating) (EC 1.4.7.1), encoded by ATBur_0_2G39900. KEGG R00021; MetaNetX MNXR100245.
- alpha-Ketoglutarate, 2-Oxoglutarate + Glutamine + 2 H+, proton + 2 Reduced ferredoxin + 0.298873 prot_G01238 -> 2 Glutamate + 2 Oxidized ferredoxin in the chloroplast. L-glutamate:ferredoxin oxidoreductase (transaminating) (EC 1.4.7.1), encoded by ATBur_0_5G13080. KEGG R00021; MetaNetX MNXR100245.
- alpha-Ketoglutarate, 2-Oxoglutarate + Glutamine + 2 H+, proton + 2 Reduced ferredoxin + 0.40953 prot_G01503 -> 2 Glutamate + 2 Oxidized ferredoxin in the chloroplast. L-glutamate:ferredoxin oxidoreductase (transaminating) (EC 1.4.7.1), encoded by ATBur_0_5G52300. KEGG R00021; MetaNetX MNXR100245.
- H2O, water + [FA0705] CoA 2:0 [Acetyl coenzyme A] + Oxaloacetate + 0.44804 prot_standard -> H+, proton + Citrate + Coenzyme A in the chloroplast. acetyl-CoA:oxaloacetate C-acetyltransferase (thioester-hydrolysing) (EC 2.3.3.1, 2.3.3.3, 2.3.3.5, 2.3.3.16), no gene assigned. Rhea 16845, 16846; KEGG R00351; MetaNetX MNXR190844.
- Citrate + 4.73108 prot_G00610 -> H2O, water + cis-Aconitate in the chloroplast. citrate hydro-lyase (cis-aconitate-forming) (EC 4.2.1.3), encoded by ATBur_0_2G13570. Rhea 10228, 10229; KEGG R01325; MetaNetX MNXR154367.
- H2O, water + cis-Aconitate + 4.82206 prot_G00610 -> Citrate in the chloroplast. citrate hydro-lyase (cis-aconitate-forming) (reversible) (EC 4.2.1.3), encoded by ATBur_0_2G13570. Rhea 10228, 10229; KEGG R01325; MetaNetX MNXR154367.